1946109.0 (lanl/friendlyNets): Terpenoid backbone biosynthesis
Organism: Bifidobacterium sp. UBA6881
14 reactions and 8 genes.
The model file names no subsystems; reactions are grouped by the subsystem or pathway that their identifiers have in BiGG, VMH, KEGG or MetaCyc, so a group may be only a fragment of its pathway.

- 2-C-methyl-D-erythritol4-phosphate + NADP ⇌ 1-deoxy-D-xylulose5-phosphate + NADPH + H+ in the cytosol. 1-Deoxy-D-xylulose-5-phosphate isomeroreductase (EC 1.1.1.267), encoded by WP_267450424.1.
- CTP + 2-C-methyl-D-erythritol4-phosphate → PPi + 4--cytidine5-diphospho-2-C-methyl-D-erythritol in the cytosol. CTP: 2-C-Methyl-D-erythritol 4-phosphate cytidylyltransferase (EC 2.7.7.60), encoded by WP_267450795.1.
- 4--cytidine5-diphospho-2-C-methyl-D-erythritol + ATP → ADP + H+ + 2-phospho-4--cytidine5-diphospho-2-C-methyl-D-erythritol in the cytosol. ATP:4-(Cytidine 5'-diphospho)-2-C-methyl-D-erythritol 2-phosphotransferase (EC 2.7.1.148), encoded by WP_267451169.1.
- 2-phospho-4--cytidine5-diphospho-2-C-methyl-D-erythritol ⇌ 2-C-methyl-D-erythritol2-4-cyclodiphosphate + CMP in the cytosol. 2-Phospho-4-(cytidine 5'-diphospho)-2-C-methyl-D-erythritol CMP-lyase (cyclizing) (EC 4.6.1.12), encoded by WP_267450153.1.
- 2 H+ + 2-C-methyl-D-erythritol2-4-cyclodiphosphate + 2 Reducedferredoxin → H2O + 1-Hydroxy-2-methyl-2-butenyl 4-diphosphate + 2 Oxidizedferredoxin in the cytosol. (E)-4-hydroxy-3-methylbut-2-en-1-yl-diphosphate:oxidized ferredoxinoxidoreductase (hydrating) (EC 1.17.7.1), no gene assigned.
- 1-Hydroxy-2-methyl-2-butenyl 4-diphosphate + NADH + H+ → DMAPP + H2O + NAD in the cytosol. 1-hydroxy-2-methyl-2-(E)-butenyl 4-diphosphate reductase (dmpp) (EC 1.17.1.2), encoded by WP_267450373.1.
- Isopentenyldiphosphate + DMAPP → Geranyldiphosphate + PPi + H+ in the cytosol. Dimethylallyl-diphosphate:isopentenyl-diphosphate (EC 2.5.1.1), no gene assigned.
- Isopentenyldiphosphate + Geranyldiphosphate → PPi + H+ + Farnesyldiphosphate in the cytosol. Geranyl-diphosphate:isopentenyl-diphosphate geranyltrans-transferase (EC 2.5.1.10), no gene assigned.
- Isopentenyldiphosphate + Farnesyldiphosphate → Geranylgeranyl diphosphate + PPi + H+ in the cytosol. trans,trans-Farnesyl-diphosphate:isopentenyl-diphosphate farnesyltranstransferase (EC 2.5.1.29), encoded by WP_267457944.1.
- 2 Isopentenyldiphosphate + Geranylgeranyl diphosphate → 2 PPi + 2 H+ + all-trans-Hexaprenyl diphosphate in the cytosol. geranylgeranyl-diphosphate:isopentenyl-diphosphate transferase (adding 2 isopentenyl units) (EC 2.5.1.82), no gene assigned.
- 4 Isopentenyldiphosphate + Farnesyldiphosphate → 4 PPi + 4 H+ + all-trans-Heptaprenyl diphosphate in the cytosol. (2E,6E)-farnesyl-diphosphate:isopentenyl-diphosphate farnesyltranstransferase (adding 4 isopentenyl units) (EC 2.5.1.30), encoded by WP_267451013.1.
- NADPH + H+ + 1-Hydroxy-2-methyl-2-butenyl 4-diphosphate → H2O + NADP + Isopentenyldiphosphate in the cytosol. isopentenyl-diphosphate:NAD(P)+ oxidoreductase (EC 1.17.1.2), encoded by WP_267450373.1.
- (2Z,6E)-Farnesyl diphosphate + 7 Isopentenyldiphosphate → (2Z,6Z,10Z,14Z,18Z,22Z,26Z,30Z,34E)-Decaprenyl diphosphate + 7 PPi + 7 H+ in the cytosol. (2Z,6E)-farnesyl-diphosphate:isopentenyl-diphosphate farnesylcistransferase (adding 7 isopentenyl units) (EC 2.5.1.86), encoded by WP_220237027.1.
- 7 Isopentenyldiphosphate + trans,trans,cis-Geranylgeranyl diphosphate → 7 PPi + 7 H+ + Bactoprenyl diphosphate in the cytosol. (2E,6E)-farnesyl-diphosphate:isopentenyl-diphosphate cistransferase (adding 8 isopentenyl units) (EC 2.5.1.31), no gene assigned.